One subsystem of NparisiiERTm3 (maureencarey/paradigm), a genome-scale metabolic model of an organism or community that the file does not name: 41 reactions and 21 genes.
The model file names no subsystems; reactions are grouped by the subsystem or pathway that their identifiers have in BiGG, VMH, KEGG or MetaCyc, so a group may be only a fragment of its pathway.

1. Adenosine kinase, EC 2.7.1.74, 2.7.1.20
   Adenosine + ATP → ADP + AMP + H+  (cytoplasm)
   Genes: NEQG_00197 or NEQG_00679-t26_1-p1 or NEQG_02543-t26_1-p1

2. Deoxyadenylate kinase, EC 2.7.4.13, 2.7.4.11, 2.7.4.3
   ATP + DAMP → ADP + DADP  (cytoplasm)
   Genes: (NEQG_00679-t26_1-p1 and NEQG_00679-t26_1-p1) or NEQG_00679-t26_1-p1 or NEQG_01267-t26_1-p1

3. Nucleoside-diphosphate kinase (ATP:dADP), EC 2.7.4.6
   ATP + DADP → ADP + DATP  (cytoplasm)
   Genes: NEQG_00679-t26_1-p1 or NEQG_01745-t26_1-p1

4. Nucleoside-triphosphatase (GTP), EC 3.6.5.3, 3.6.1.5, 3.6.5.4, 3.6.5.1, 3.6.5.5, 3.6.5.2, 3.6.5.6, 3.6.1.15
   GTP + H2O → GDP + H+ + Phosphate  (cytoplasm)
   Genes: NEQG_02344-t26_1-p1

5. Nucleoside triphosphate pyrophosphorylase (xtp), EC 3.6.1.-, 3.6.1.66
   H2O + XTP → H+ + Diphosphate + Xanthosine 5'-phosphate  (cytoplasm)
   Genes: NEQG_02344-t26_1-p1

6. Adentylate kinase (GTP), EC 2.7.4.10, 2.7.4.4
   AMP + GTP → ADP + GDP  (cytoplasm)
   Genes: NEQG_00679-t26_1-p1

7. AMP nucleosidase, EC 3.2.2.4
   AMP + H2O → Adenine + Alpha-D-Ribose 5-phosphate  (cytoplasm)
   Genes: NEQG_01250-t26_1-p1

8. Ap4A synthetase, EC 2.7.7
   2 ATP + H+ → P1,P4-Bis(5'-adenosyl) tetraphosphate + Diphosphate  (cytoplasm)
   Genes: NEQG_02142-t26_1-p1

9. Cytosine deaminase, EC 3.5.4.1
   Cytosine + H2O + H+ → Ammonium + Uracil  (cytoplasm)
   Genes: NEQG_01491-t26_1-p1

10. Nucleoside-diphosphate kinase (ATP:GDP), EC 2.7.4.6
   ATP + GDP → ADP + GTP  (cytoplasm)
   Genes: NEQG_00679-t26_1-p1 or NEQG_01745-t26_1-p1

11. Nucleoside-diphosphate kinase (ATP:UDP), EC 2.7.4.6
   ATP + UDP → ADP + UTP  (cytoplasm)
   Genes: NEQG_00679-t26_1-p1 or NEQG_01745-t26_1-p1

12. Nucleoside triphosphate pyrophosphorylase (utp), EC 3.6.1.8, 3.6.1.9
   H2O + UTP → H+ + Diphosphate + UMP  (cytoplasm)
   Genes: NEQG_02344-t26_1-p1

13. UMP kinase, EC 2.7.4.4, 2.7.4.22, 2.7.4.14
   ATP + UMP → ADP + UDP  (cytoplasm)
   Genes: NEQG_00069-t26_1-p1

14. Ribonucleoside-diphosphate reductase (GDP), EC 1.17.4.1
   GDP + Reduced thioredoxin → DGDP + H2O + Oxidized thioredoxin  (cytoplasm)
   Genes: (NEQG_00821-t26_1-p1 and NEQG_02129-t26_1-p1) or NEQG_00821-t26_1-p1 or NEQG_02129-t26_1-p1

15. Nucleoside-diphosphate kinase (ATP:dGDP), EC 2.7.4.6
   ATP + DGDP → ADP + DGTP  (cytoplasm)
   Genes: NEQG_00679-t26_1-p1 or NEQG_01745-t26_1-p1

16. Nucleoside triphosphate pyrophosphorylase (dgtp), EC 3.6.1.-, 3.6.1.19, 3.6.1.9
   DGTP + H2O → DGMP + H+ + Diphosphate  (cytoplasm)
   Genes: NEQG_02344-t26_1-p1

17. Deoxyguanylate kinase (dGMP:ATP), EC 2.7.4.13, 2.7.4.8, 2.7.4.12
   ATP + DGMP → ADP + DGDP  (cytoplasm)
   Genes: NEQG_00399-t26_1-p1

18. Nucleoside triphosphatase  dGTP, EC 3.6.1.15
   DGTP + H2O → DGDP + H+ + Phosphate  (cytoplasm)
   Genes: NEQG_02344-t26_1-p1

19. Adenylate kinase, EC 2.7.4.3
   AMP + ATP → 2 ADP  (cytoplasm)
   Genes: NEQG_00679-t26_1-p1

20. Adentylate kinase (ITP)
   AMP + ITP → ADP + IDP  (cytoplasm)
   Genes: NEQG_00679-t26_1-p1

21. Cytidylate kinase (CMP), EC 2.7.4.25, 2.7.4.14
   ATP + CMP → ADP + CDP  (cytoplasm)
   Genes: NEQG_00069-t26_1-p1

22. Nucleoside-diphosphate kinase (ATP:CDP), EC 2.7.4.6
   ATP + CDP → ADP + CTP  (cytoplasm)
   Genes: NEQG_00679-t26_1-p1 or NEQG_01745-t26_1-p1

23. Nucleoside-triphosphatase (CTP), EC 3.6.1.5, 3.6.1.15
   CTP + H2O → CDP + H+ + Phosphate  (cytoplasm)
   Genes: NEQG_02344-t26_1-p1

24. Ribonucleoside-diphosphate reductase (CDP), EC 1.17.4.1
   CDP + Reduced thioredoxin → DCDP + H2O + Oxidized thioredoxin  (cytoplasm)
   Genes: (NEQG_00821-t26_1-p1 and NEQG_02129-t26_1-p1) or NEQG_00821-t26_1-p1 or NEQG_02129-t26_1-p1

25. Nucleoside-diphosphate kinase (ATP:dCDP), EC 2.7.4.6
   ATP + DCDP → ADP + DCTP  (cytoplasm)
   Genes: NEQG_00679-t26_1-p1 or NEQG_01745-t26_1-p1

26. DCTP deaminase, EC 3.5.4.13
   DCTP + H2O + H+ → DUTP + Ammonium  (cytoplasm)
   Genes: NEQG_00738-t26_1-p1

27. DUTP diphosphatase, EC 3.6.1.-, 3.6.1.9, 3.6.1.23
   DUTP + H2O → DUMP + H+ + Diphosphate  (cytoplasm)
   Genes: NEQG_01542-t26_1-p1 or NEQG_02344-t26_1-p1

28. Uridylate kinase (dUMP), EC 2.7.4.13, 2.7.4.9, 2.7.4.4
   ATP + DUMP → ADP + DUDP  (cytoplasm)
   Genes: NEQG_00069-t26_1-p1

29. Nucleoside-diphosphate kinase (ATP:dUDP), EC 2.7.4.6
   ATP + DUDP → ADP + DUTP  (cytoplasm)
   Genes: NEQG_00679-t26_1-p1 or NEQG_01745-t26_1-p1

30. Thymidylate synthase, EC 2.1.1.45
   DUMP + 5,10-Methylenetetrahydrofolate → 7,8-Dihydrofolate + DTMP  (cytoplasm)
   Genes: NEQG_00636-t26_1-p1

31. DTMP kinase, EC 2.7.4.13, 2.7.4.9, 2.7.4.12
   ATP + DTMP → ADP + DTDP  (cytoplasm)
   Genes: NEQG_00084-t26_1-p1

32. Nucleoside-diphosphate kinase (ATP:dTDP), EC 2.7.4.6
   ATP + DTDP → ADP + DTTP  (cytoplasm)
   Genes: NEQG_00679-t26_1-p1 or NEQG_01745-t26_1-p1

33. Nucleoside triphosphate pyrophosphorylase (dttp), EC 3.6.1.19, 3.6.1.9
   DTTP + H2O → DTMP + H+ + Diphosphate  (cytoplasm)
   Genes: NEQG_02344

34. Cytidylate kinase (dCMP), EC 2.7.4.13, 2.7.4.25, 2.7.4.14
   ATP + DCMP → ADP + DCDP  (cytoplasm)
   Genes: NEQG_00069-t26_1-p1

35. Nucleoside triphosphate pyrophosphorylase (gtp), EC 3.6.1.-, 3.6.1.9, 3.6.1.8
   GTP + H2O → GMP + H+ + Diphosphate  (cytoplasm)
   Genes: NEQG_02344-t26_1-p1

36. Guanylate kinase (GMP:ATP), EC 2.7.4.8
   ATP + GMP → ADP + GDP  (cytoplasm)
   Genes: NEQG_00399-t26_1-p1

37. Nucleoside triphosphate pyrophosphorylase (itp), EC 3.6.1.-, 3.6.1.9, 3.6.1.8
   H2O + ITP → H+ + IMP + Diphosphate  (cytoplasm)
   Genes: NEQG_02344-t26_1-p1

38. Ribonucleoside-diphosphate reductase (ADP), EC 1.17.4.1
   ADP + Reduced thioredoxin → DADP + H2O + Oxidized thioredoxin  (cytoplasm)
   Genes: (NEQG_00821-t26_1-p1 and NEQG_02129-t26_1-p1) or NEQG_00821-t26_1-p1 or NEQG_02129-t26_1-p1

39. Ribonucleoside-diphosphate reductase (UDP), EC 1.17.4.1
   Reduced thioredoxin + UDP → DUDP + H2O + Oxidized thioredoxin  (cytoplasm)
   Genes: (NEQG_00821-t26_1-p1 and NEQG_02129-t26_1-p1) or NEQG_00821-t26_1-p1 or NEQG_02129-t26_1-p1

40. Pyruvate kinase(3), EC 2.7.1.40
   GDP + H+ + Phosphoenolpyruvate → GTP + Pyruvate  (cytoplasm)
   Genes: NEQG_00880-t26_1-p1

41. Guanylate cyclase, EC 4.6.1.1, 4.6.1.2
   GTP → 3',5'-Cyclic GMP + Diphosphate  (cytoplasm)
   Genes: NEQG_00794 or NEQG_01271

Subsystem: Nucleotide Salvage Pathway